valinedegradationI in an organism or community that the file does not name
Subsystem of Core_model_1_0_0_alpha (Subasree514/Flux_Simulations), a genome-scale metabolic model of an organism or community that the file does not name. It holds 4 reactions.

1. MEPROPCOA-FAD-RXN:2-methylacyl-CoA dehydrogenase (MEPROPCOA_FAD_RXN_m), EC 1.3.99.12
   ISOBUTYRYL-COA [mitochondrion] + UBIQUINONE [mitochondrion innermembrane interacting with cristal space] → UBIQUINOL [mitochondrion innermembrane interacting with cristal space] + METHACRYL-COA [mitochondrion]

2. METHYLACYLYLCOA-HYDROXY-RXN:Enoyl-CoA hydratase (METHYLACYLYLCOA_HYDROXY_RXN_m), EC 4.2.1.17
   METHACRYL-COA + H2O → (S)-3-hydroxy-isobutanoyl-CoA  (mitochondrion)

3. 3-HYDROXYISOBUTYRYL-COA-HYDROLASE-RXN:NIL (3_HYDROXYISOBUTYRYL_COA_HYDROLASE_RXN_m), EC 3.1.2.4
   (S)-3-hydroxy-isobutanoyl-CoA + H2O → H+ + (S)-3-hydroxy-isobutanoate + CO-A  (mitochondrion)

4. 3-HYDROXYISOBUTYRATE-DEHYDROGENASE-RXN:NIL (3_HYDROXYISOBUTYRATE_DEHYDROGENASE_RXN_m), EC 1.1.1.31
   (S)-3-hydroxy-isobutanoate + NAD → H+ + CH3-MALONATE-S-ALD + NADH  (mitochondrion)